GCF_964063755.1_Latilactobacillus_sakei_CIRM-BIA1912_protein_gapfilled_noO2_appliedMedium (Shinzen31/models_gapfilled): Cysteine and methionine metabolism
Organism: an organism or community that the file does not name
6 reactions and 6 genes.
The model file names no subsystems; reactions are grouped by the subsystem or pathway that their identifiers have in BiGG, VMH, KEGG or MetaCyc, so a group may be only a fragment of its pathway.

1. ATP:L-methionine S-adenosyltransferase (rxn00126_c0), EC 2.5.1.6
   H2O + ATP + L-Methionine → S-Adenosyl-L-methionine + Phosphate + PPi + H+  (cytosol)
   Genes: WP_099947257.1

2. L-methionine:oxidized-thioredoxin S-oxidoreductase (rxn06077_c0), EC 1.8.4.13, 1.8.4.14
   H2O + L-Methionine + trdox ⇌ L-Methionine S-oxide + trdrd  (cytosol)
   Genes: WP_099947651.1 or WP_011374534.1

3. L-Cysteine:2-oxoglutarate aminotransferase (rxn00647_c0), EC 2.6.1.1, 2.6.1.3
   2-Oxoglutarate + L-Cysteine ⇌ Mercaptopyruvate + L-Glutamate  (cytosol)
   Genes: WP_056947799.1

4. Methylthioadenosine methylthioribohydrolase (rxn01021_c0), EC 3.2.2.16, 3.2.2.9
   5-Methylthioadenosine + H2O ⇌ 5-Methylthio-D-ribose + Adenine  (cytosol)
   Genes: WP_011374483.1 and WP_011374483.1

5. S-Adenosyl-L-homocysteine homocysteinylribohydrolase (rxn00143_c0), EC 3.2.2.9
   H2O + S-Adenosyl-homocysteine ⇌ S-Ribosylhomocysteine + Adenine  (cytosol)
   Genes: WP_011374483.1

6. 3-Sulfino-L-alanine 4-carboxy-lyase (rxn00624_c0), EC 4.1.1.12
   3-Sulfinoalanine + H+ ⇌ Sulfur dioxide + L-Alanine  (cytosol)
   Genes: WP_056947364.1